Path2Models BMID000000141797: Naphthalene degradation
Organism: Streptococcus uberis (strain ATCC BAA-854 / 0140J)
2 reactions and 3 genes.
The model assigns no subsystems; reactions are grouped by the KEGG pathway of their KEGG reaction, so a group may be only a fragment of its pathway. Arrows are two-way because the pipeline did not curate directions.

1. 1-hydroxymethylnaphthalene:NAD+ oxidoreductase (MNXR16994_i), EC 1.1.1.1
   H(+) + NADH(2-) + 1-naphthaldehyde ⇌ (1-naphthyl)methanol + NAD(+)  (intracellular)
   Genes: SUB0063 or SUB0101 or SUB1076

2. (2-naphthyl)methanol:NAD+ oxidoreductase (MNXR12173_i), EC 1.1.1.1, 1.1.1.90
   H(+) + NADH(2-) + 2-naphthaldehyde ⇌ (2-naphthyl)methanol + NAD(+)  (intracellular)
   Genes: SUB0063 or SUB0101 or SUB1076

Genes: SUB0063, SUB0101, SUB1076